Citric Acid Cycle in an organism or community that the file does not name
Subsystem of Megasphaera genomosp type 2 (ModelSEED/AGORA2_models), a genome-scale metabolic model of an organism or community that the file does not name. It holds 5 reactions and 4 genes.
The model file names no subsystems; reactions are grouped by the subsystem or pathway that their identifiers have in BiGG, VMH, KEGG or MetaCyc, so a group may be only a fragment of its pathway.

1. Oxaloacetate synthase, reversible (OAASr), EC 2.3.3.1, 2.3.3.3, 4.1.3.7
   Citrate + Coenzyme A + proton ⇌ Acetyl-CoA + Water + Oxaloacetate  (cytoplasm)
   Genes: CAL30_RS06125
   MetaNetX MNXR1298

2. fumarate reductase (FRD2), EC 1.3.99.1
   Fumarate + Menaquinol 8 → Menaquinone 8 + Succinate  (cytoplasm)
   Genes: CAL30_RS01550 or (CAL30_RS01550 and CAL30_RS01545)
   MetaNetX MNXR26704

3. succinate dehydrogenase (SUCD1), EC 1.3.5.2
   Flavin adenine dinucleotide oxidized + Succinate ⇌ Flavin adenine dinucleotide reduced + Fumarate  (cytoplasm)
   Genes: CAL30_RS01550 and CAL30_RS01545
   MetaNetX MNXR82874

4. fumarate reductase (FRD3), EC 1.3.99.1
   2-Demethylmenaquinol 8 + Fumarate → 2-Demethylmenaquinone 8 + Succinate  (cytoplasm)
   Genes: CAL30_RS01550 or (CAL30_RS01545 and CAL30_RS01550)
   MetaNetX MNXR69006

5. Fumarase (FUM), EC 4.2.1.2
   Fumarate + Water ⇌ L-malate  (cytoplasm)
   Genes: CAL30_RS07260
   Rhea 12463; KEGG R01082; MetaNetX MNXR99705

Genes: CAL30_RS01550, CAL30_RS01545, CAL30_RS07260, CAL30_RS06125